One subsystem of AGORA2 Helicobacter pylori HLJHP193, a genome-scale metabolic model of Helicobacter pylori HLJHP193, version 2.01: 7 reactions and 9 genes.
Reactions are grouped by the subsystem they have in other AGORA2 strains.

1. ATP:branched-chain-fatty-acid 1-phosphotransferase
   ATP + H+ + Isobutyrate, 2-Methylpropanoate <=> 2-Methylpropanoyl phosphate + ADP  (cytoplasm)
   Genes: WP_017280802.1

2. (S)-Methylmalonyl-CoA hydrolase
   H2O + (S)-methylmalonyl-CoA(5-) <=> Methylmalonate + CoA + H+  (cytoplasm)
   Genes: B429_RS0104425

3. 3-Oxopropanoate:NADP+ oxidoreductase (decarboxylating, CoA-acetylating)
   CoA + 3-oxopropanoate + NADP+ <=> H+ + Malonyl-CoA + NADPH  (cytoplasm)
   Genes: B429_RS0105855 or WP_017280781.1

4. Malonyl CoA pyruvate carboxytransferase
   Malonyl-CoA + Pyruvate <=> Acetyl-CoA + Oxaloacetate  (cytoplasm)
   Genes: B429_RS0101870 or WP_017280171.1

5. S 2 Methyl 3 oxopropanoyl CoA pyruvate carboxyltransferase
   (S)-methylmalonyl-CoA(5-) + Pyruvate <=> Oxaloacetate + Propanoyl-CoA  (cytoplasm)
   Genes: B429_RS0101870 or WP_017280171.1

6. Propionate kinase, EC 2.7.2.1
   ADP + Propanoyl phosphate <=> ATP + Propionate  (cytoplasm)
   Genes: B429_RS0104505

7. Acetate Coenzyme A Ligase (ADP-Forming), EC 6.2.1.13
   ATP + CoA + Propionate => ADP + phosphate + Propanoyl-CoA  (cytoplasm)
   Genes: (B429_RS0102065 or WP_017280201.1) and unknown gene

Subsystem: Propanoate metabolism